MAGs_co_7478 (ParkinsonLab/ChickenGIT_modeling): L-lactaldehyde degradation (anaerobic)
Organism: an organism or community that the file does not name
4 reactions and 1 gene.

1. 1,2-Ethanediol:NAD+ oxidoreductase, EC 1.1.1.77
   NAD + 1,2-Ethanediol <=> H+ + NADH + Glycolaldehyde  (cytosol)
   Genes: MAGs_co_7478_fna6_12636_13646

2. Propane-1,2-diol:NAD+ oxidoreductase, EC 1.1.1.77
   NAD + 1,2-Propanediol <=> H+ + NADH + L-Lactaldehyde  (cytosol)
   Genes: MAGs_co_7478_fna6_12636_13646

3. (S)-Propane-1,2-diol:NAD+ oxidoreductase, EC 1.1.1.77
   NAD + (2S)-propane-1,2-diol <=> H+ + NADH + L-Lactaldehyde  (cytosol)
   Genes: MAGs_co_7478_fna6_12636_13646

4. (R)-Propane-1,2-diol:NAD+ oxidoreductase, EC 1.1.1.77
   NAD + (R)-1,2-Propanediol <=> H+ + NADH + D-Lactaldehyde  (cytosol)
   Genes: MAGs_co_7478_fna6_12636_13646